sucrose degradation III (sucrose invertase) in an organism or community that the file does not name
Subsystem of Rectum.out.p_ctg.gfa.seq.fa.len.circular.fa.122 (ParkinsonLab/ChickenGIT_modeling), a genome-scale metabolic model of an organism or community that the file does not name. It holds 4 reactions and 1 gene.

reaction | equation | compartment | EC | gene rule | PMID
rxn00558_c0: D-glucose-6-phosphate aldose-ketose-isomerase | D-glucose-6-phosphate ⇌ D-fructose-6-phosphate | cytosol | 5.3.1.9 | Rectum_out_p_ctg_gfa_seq_fa_len_circular_1174462_1173158 | -
rxn02380_c0: beta-D-Glucose 6-phosphate ketol-isomerase | beta-D-Glucose 6-phosphate ⇌ D-fructose-6-phosphate | cytosol | 5.3.1.9 | Rectum_out_p_ctg_gfa_seq_fa_len_circular_1174462_1173158 | -
rxn01977_c0: alpha-D-Glucose 6-phosphate ketol-isomerase | D-glucose-6-phosphate ⇌ beta-D-Glucose 6-phosphate | cytosol | 5.3.1.9 | Rectum_out_p_ctg_gfa_seq_fa_len_circular_1174462_1173158 | -
rxn15364_c0: alpha-D-Glucose 6-phosphate ketol-isomerase | 6-O-phosphonato-alpha-D-glucopyranose ⇌ 6-O-phosphonato-beta-D-fructofuranose | cytosol | 5.3.1.9 | Rectum_out_p_ctg_gfa_seq_fa_len_circular_1174462_1173158 | -